Alanine and Aspartate Metabolism in an organism or community that the file does not name
Subsystem of bin_58_operams (gzampieri/coco_paper), a genome-scale metabolic model of an organism or community that the file does not name. It holds 4 reactions and 4 genes.
The model file names no subsystems; reactions are grouped by the subsystem or pathway that their identifiers have in BiGG, VMH, KEGG or MetaCyc, so a group may be only a fragment of its pathway.

1. Alanine racemase, EC 5.1.1.1
   L-Alanine ⇌ D-Alanine  (cytosol)
   Genes: bin_58_operams__15_9

2. L-alanine transaminase, EC 2.6.1.2
   2-Oxoglutarate + L-Alanine ⇌ L-Glutamate + Pyruvate  (cytosol)
   Genes: bin_58_operams__33_25

3. Aspartate transaminase, EC 2.6.1.1
   2-Oxoglutarate + L-Aspartate ⇌ L-Glutamate + Oxaloacetate  (cytosol)
   Genes: bin_58_operams__33_25 or bin_58_operams__7_36

4. E L-alanine-alpha-keto acid aminotransferase, EC 2.6.1.12
   L-Alanine + Oxaloacetate ⇌ L-Aspartate + Pyruvate  (cytosol)
   Genes: bin_58_operams__2_9